155615.5 (emmamglass/PATHGENN): Terpenoid backbone biosynthesis
Organism: Fusobacterium nucleatum
11 reactions and 10 genes.
The model file names no subsystems; reactions are grouped by the subsystem or pathway that their identifiers have in BiGG, VMH, KEGG or MetaCyc, so a group may be only a fragment of its pathway.
The model names genes by KEGG entries, such as fnu:FN1788. These are probably homologs, not this organism's own genes.

reaction | equation | compartment | EC | gene rule | PMID
rxn28646_c: 2-C-methyl-D-erythritol 2,4-cyclodiphosphate synthase | 2-C-methyl-D-erythritol2-4-cyclodiphosphate + CMP -> 2-phospho-4--cytidine5-diphospho-2-C-methyl-D-erythritol | cytosol | 4.6.1.12 | fnu:FN1788 | -
rxn27525_c: Cdp-Me Kinase | 4--cytidine5-diphospho-2-C-methyl-D-erythritol + ATP <-> ADP + H+ + 2-phospho-4--cytidine5-diphospho-2-C-methyl-D-erythritol | cytosol | 2.7.1.148 | fnt:HMPREF0405_01614 | -
rxn19646_c: 1-Deoxy-D-xylulose-5-phosphate isomeroreductase | 2-C-methyl-D-erythritol4-phosphate + NADP <-> NADPH + H+ + 1-deoxy-D-xylulose5-phosphate | cytosol | 1.1.1.267 | fnt:HMPREF0405_00458 | -
rxn32619_c: (E)-4-hydroxy-3-methylbut-2-en-1-yl-diphosphate:oxidized ferredoxin | 2 H+ + 2-C-methyl-D-erythritol2-4-cyclodiphosphate + 2 Reducedferredoxin <-> 1-Hydroxy-2-methyl-2-butenyl 4-diphosphate + H2O + 2 Oxidizedferredoxin | cytosol | 1.17.7.1 | fnc:HMPREF0946_00034 | -
rxn26481_c: (E)-4-hydroxy-3-methylbut-2-en-1-yl diphosphate reductase | NADH + H+ + 1-Hydroxy-2-methyl-2-butenyl 4-diphosphate -> H2O + NAD + DMAPP | cytosol | 1.17.1.2 | fus:HMPREF0409_02068 | -
rxn38135_c: (2E,6E)-farnesyl diphosphate synthetase | DMAPP + Isopentenyldiphosphate -> PPi + H+ + Geranyldiphosphate | cytosol | 2.5.1.1 | fnt:HMPREF0405_00455 | -
rxn38104_c: (2E,6E)-farnesyl diphosphate synthase | Geranyldiphosphate + Isopentenyldiphosphate -> PPi + H+ + Farnesyldiphosphate | cytosol | 2.5.1.10 | fnt:HMPREF0405_00455 | -
rxn29019_c: Heppp Synthase | 4 Isopentenyldiphosphate + Farnesyldiphosphate -> all-trans-Heptaprenyl diphosphate + 4 PPi + 4 H+ | cytosol | 2.5.1.30 | sth:STH903 or fnc:HMPREF0946_01223 or fnc:HMPREF0946_00874 | -
rxn38099_c: Trans,Trans-Farnesyl-Diphosphate:Isopentenyl-Diphosphate Farnesyltranstransferase | Isopentenyldiphosphate + Farnesyldiphosphate -> Geranylgeranyl diphosphate + PPi + H+ | cytosol | 2.5.1.29 | fnt:HMPREF0405_00455 | -
rxn19956_c: (E)-4-hydroxy-3-methylbut-2-en-1-yl diphosphate reductase | NADPH + H+ + 1-Hydroxy-2-methyl-2-butenyl 4-diphosphate -> H2O + NADP + Isopentenyldiphosphate | cytosol | 1.17.1.2 | fus:HMPREF0409_02068 | -
rxn32376_c: Di-Trans,Poly-Cis-Decaprenyl-Diphosphate:Isopentenyl-Diphosphate | trans,trans,cis-Geranylgeranyl diphosphate + 7 Isopentenyldiphosphate -> 7 PPi + 7 H+ + Bactoprenyl diphosphate | cytosol | 2.5.1.31 | fnc:HMPREF0946_00785 | -

Genes: fnu:FN1788, sth:STH903, fnc:HMPREF0946_01223, fnc:HMPREF0946_00874, fnt:HMPREF0405_00458, fnt:HMPREF0405_00455, fnc:HMPREF0946_00034, fnc:HMPREF0946_00785, fnt:HMPREF0405_01614, fus:HMPREF0409_02068